One subsystem of target_model_Cluster02_nrps_t1pks (kaist-sbml/gem), a genome-scale metabolic model of an organism or community that the file does not name: 7 reactions and 9 genes.

reaction | equation | compartment | EC | gene rule | PMID
Isocitrate lyase | Isocitrate -> Glyoxylate + Succinate | cytoplasm | 4.1.3.1 | XNR_RS15675 | -
malate synthase | H2O + Acetyl-CoA + Glyoxylate -> L-Malate + H+ + CoA | cytoplasm | 2.3.3.9 | XNR_RS02815 or XNR_RS15680 or XNR_RS00700 | -
malic enzyme (NAD) | L-Malate + NAD+ -> CO2 + Pyruvate + NADH | cytoplasm | 1.1.1.38, 1.1.1.39 | XNR_RS09145 or XNR_RS07635 | -
malic enzyme (NADP) | L-Malate + NADP+ -> NADPH + Pyruvate + CO2 | cytoplasm | 1.1.1.40 | XNR_RS09145 or XNR_RS07635 | -
inorganic diphosphatase | Diphosphate + H2O -> H+ + 2 Phosphate | cytoplasm | 3.6.1.1 | XNR_RS16990 | -
phosphoenolpyruvate carboxykinase (GTP) | Oxaloacetate + GTP -> GDP + CO2 + Phosphoenolpyruvate | cytoplasm | - | XNR_RS20105 | -
phosphoenolpyruvate carboxylase | H2O + Phosphoenolpyruvate + CO2 -> H+ + Phosphate + Oxaloacetate | cytoplasm | 4.1.1.31 | XNR_RS10265 | -

Genes: XNR_RS15675, XNR_RS02815, XNR_RS15680, XNR_RS00700, XNR_RS09145, XNR_RS07635, XNR_RS20105, XNR_RS16990, XNR_RS10265

Subsystem: Anaplerotic Reactions